Glycerolipid metabolism in an organism or community that the file does not name
Subsystem of bin39.mdl (vicru93/Community-scale-metabolic-modelling-in-AD), a genome-scale metabolic model of an organism or community that the file does not name. It holds 3 reactions and 14 genes.
The model file names no subsystems; reactions are grouped by the subsystem or pathway that their identifiers have in BiGG, VMH, KEGG or MetaCyc, so a group may be only a fragment of its pathway.

1. ATP:glycerol 3-phosphotransferase (rxn00615_c0), EC 2.7.1.30
   ATP + Glycerol -> ADP + H+ + Glycerol-3-phosphate  (cytosol)
   Genes: bin39.fa_assembly.RAST.CDS.1354_mRNA and bin39.fa_assembly.RAST.CDS.1354

2. Glycerol:NAD+ oxidoreductase (rxn00763_c0), EC 1.1.1.72, 1.1.1.21, 1.1.1.-, 1.1.1.1
   NAD + Glycerol <-> NADH + H+ + D-Glyceraldehyde  (cytosol)
   Genes: bin39.fa_assembly.RAST.CDS.477 and bin39.fa_assembly.RAST.CDS.477_mRNA and bin39.fa_assembly.RAST.CDS.1085_mRNA and bin39.fa_assembly.RAST.CDS.1085

3. D-Glyceraldehyde:NAD+ oxidoreductase (rxn01286_c0), EC 1.2.1.3
   H2O + NAD + D-Glyceraldehyde -> NADH + 2 H+ + Glycerate  (cytosol)
   Genes: (bin39.fa_assembly.RAST.CDS.623 and bin39.fa_assembly.RAST.CDS.623_mRNA and bin39.fa_assembly.RAST.CDS.624 and bin39.fa_assembly.RAST.CDS.2450 and bin39.fa_assembly.RAST.CDS.1839_mRNA and bin39.fa_assembly.RAST.CDS.624_mRNA and bin39.fa_assembly.RAST.CDS.2450_mRNA and bin39.fa_assembly.RAST.CDS.1839) or bin39.fa_assembly.RAST.CDS.623